type I lipoteichoic acid biosynthesis (S. aureus) in Anaerostipes caccae L1-92
Subsystem of Generated by homology with MetaCyc database (JunGeng/Microbiota-D3), a genome-scale metabolic model of Anaerostipes caccae L1-92. It holds 4 reactions and 4 genes.

- alpha-D-glucopyranose 1-phosphate + H+ + UTP <=> UDP-alpha-D-glucose + diphosphate in the system. UTP-glucose-1-phosphate uridylyltransferase;UTP--glucose-1-phosphate uridylyltransferase;UDP-glucose pyrophosphorylase;UTPmdashglucose-1-phosphate uridylyltransferase;UTP:glucose-1-phosphate uridylyltransferase;UDP-galactose/glucose pyrophosphorylase;UDP-D-glucose pyrophosphorylase (EC 2.7.7.64, 2.7.7.9), encoded by WP_006565696.1. PMID 16829585. Rhea 19892; KEGG R00289.
- ATP + 1,2-Diacyl-sn-glycerol => ADP + 1-acyl-2-hexadecenoyl-sn-glycero-3-phosphate + H+ in the system. diacylglycerol kinase (EC 2.7.1.107), encoded by LCQ53_RS09860. Rhea 10272; KEGG R02240.
- di-trans,octa-cis-undecaprenyl phosphate + UDP-N-acetyl-alpha-D-glucosamine => N-acetyl-alpha-D-glucosaminyl-phospho-ditrans,octacis-undecaprenol + UDP in the system. undecaprenyl phosphate-N-acetyl-alpha-D-glucosamine transferase, encoded by LCQ53_RS03715.
- CDP-DAG + sn-glycerol 3-phosphate => CMP + 1-(3-sn-phosphatidyl)-sn-glycerol 3-phosphate + H+ in the system. CDP-diacylglycerol glycerol-3-phosphate 3-phosphatidyltransferase;phosphatidylglycerophosphate synthase;CDP-diacylglycerol--glycerol-3-phosphate 3-phosphatidyltransferase;phosphatidylglycerolphosphate synthase (EC 2.7.8.5), encoded by WP_006568918.1. Rhea 12593; KEGG R01801.